Alternate Carbon Metabolism in an organism or community that the file does not name
Subsystem of lane122s000519_bin.1.s (franciscozorrilla/soil_auxo), a genome-scale metabolic model of an organism or community that the file does not name. It holds 101 reactions and 66 genes.
The model file names no subsystems; reactions are grouped by the subsystem or pathway that their identifiers have in BiGG, VMH, KEGG or MetaCyc, so a group may be only a fragment of its pathway.

1. S-Propane-1,2-diol facilitated transport (12PPDt)
   (S)-Propane-1,2-diol [extracellular space] <=> (S)-Propane-1,2-diol [cytosol]

2. Lacaldehyde reductase (S-propane-1,2-diol forming) (LCARS), EC 1.1.1.77
   H+ + L-Lactaldehyde + NADH <=> (S)-Propane-1,2-diol + NAD+  (cytosol)
   Genes: NODE_44_length_21813_cov_5_545271_16

3. 2-dehydro-D-gluconate reductase (NADH) (2DGLCNRx)
   2-Dehydro-D-gluconate + H+ + NADH => D-Gluconate + NAD+  (cytosol)
   Genes: NODE_71_length_8981_cov_6_668127_1

4. 2-dehydro-D-gluconate reductase (NADPH) (2DGLCNRy), EC 1.1.1.215
   2-Dehydro-D-gluconate + H+ + NADPH => D-Gluconate + NADP+  (cytosol)
   Genes: NODE_71_length_8981_cov_6_668127_1

5. Alpha-amylase (AAMYL)
   1,4-alpha-D-glucan => Maltohexaose  (cytosol)
   Genes: NODE_2_length_173487_cov_14_624191_113

6. Amylomaltase (maltohexaose) (AMALT4), EC 2.4.1.25
   Maltose + Maltohexaose => D-Glucose + Maltoheptaose  (cytosol)

7. Maltodextrin glucosidase (maltoheptaose) (MLTG5), EC 3.2.1.20
   H2O + Maltoheptaose => D-Glucose + Maltohexaose  (cytosol)
   Genes: NODE_1_length_183356_cov_14_356817_104 or NODE_3_length_159787_cov_11_212385_124 or NODE_3_length_159787_cov_11_212385_126

8. Maltodextrin glucosidase (maltohexaose) (MLTG4), EC 3.2.1.20
   H2O + Maltohexaose => D-Glucose + Maltopentaose  (cytosol)
   Genes: NODE_1_length_183356_cov_14_356817_104 or NODE_3_length_159787_cov_11_212385_124 or NODE_3_length_159787_cov_11_212385_126

9. Maltodextrin glucosidase (maltopentaose) (MLTG3), EC 3.2.1.20, 3.2.1.74
   H2O + Maltopentaose => D-Glucose + Maltotetraose  (cytosol)
   Genes: NODE_1_length_183356_cov_14_356817_104 or NODE_3_length_159787_cov_11_212385_124 or NODE_3_length_159787_cov_11_212385_126

10. Maltodextrin glucosidase (maltotetraose) (MLTG2)
   H2O + Maltotetraose => D-Glucose + Maltotriose  (cytosol)
   Genes: NODE_1_length_183356_cov_14_356817_104 or NODE_3_length_159787_cov_11_212385_124 or NODE_3_length_159787_cov_11_212385_126

11. Maltodextrin glucosidase (maltotriose) (MLTG1), EC 3.2.1.20
   H2O + Maltotriose => D-Glucose + Maltose  (cytosol)
   Genes: NODE_1_length_183356_cov_14_356817_104 or NODE_3_length_159787_cov_11_212385_124 or NODE_3_length_159787_cov_11_212385_126

12. Arbutin 6-phosphate glucohydrolase (AB6PGH), EC 3.2.1.86
   Arbutin 6-phosphate + H2O => D-Glucose 6-phosphate + Hydroquinone  (cytosol)
   Genes: NODE_28_length_46697_cov_10_209674_6 or NODE_5_length_140338_cov_10_367515_3

13. Acetyl-CoA:acetoacetyl-CoA transferase (ACACCT), EC 2.8.3.8, 2.8.3.9
   Acetoacetate + Acetyl-CoA => Acetoacetyl-CoA + Acetate  (cytosol)
   Genes: NODE_17_length_76559_cov_6_851351_58

14. N-acetylmuramate 6-phosphate hydrolase (ACM6PH), EC 4.2.1.126
   N-acetylmuramate 6-phosphate + H2O => N-Acetyl-D-glucosamine 6-phosphate + D-Lactate  (cytosol)
   Genes: NODE_54_length_15272_cov_7_143139_10

15. N-acetylglucosamine-6-phosphate deacetylase (AGDC), EC 3.5.1.25
   N-Acetyl-D-glucosamine 6-phosphate + H2O => Acetate + D-Glucosamine 6-phosphate  (cytosol)
   Genes: NODE_20_length_67055_cov_13_482875_37

16. Glucosamine-6-phosphate deaminase (G6PDA), EC 3.5.99.6
   D-Glucosamine 6-phosphate + H2O => D-Fructose 6-phosphate + Ammonium  (cytosol)
   Genes: NODE_20_length_67055_cov_13_482875_36

17. D-fructose 6-phosphate phosphatase (F6PP)
   D-Fructose 6-phosphate + H2O => D-Fructose + Phosphate  (cytosol)
   Genes: NODE_100_length_576_cov_5_144289_1 or NODE_85_length_2961_cov_5_168863_3

18. Mannitol-1-phosphate 5-dehydrogenase (M1PD), EC 1.1.1.17
   D-Mannitol 1-phosphate + NAD+ <=> D-Fructose 6-phosphate + H+ + NADH  (cytosol)
   Genes: NODE_13_length_89433_cov_10_324410_64

19. Alcohol dehydrogenase (methanol) (ALCD1), EC 1.1.1.244
   Methanol + NAD+ <=> Formaldehyde + H+ + NADH  (cytosol)
   Genes: NODE_21_length_65759_cov_13_862306_6

20. Alcohol dehydrogenase (glycerol) (ALCD19), EC 1.1.1.21, 1.1.1.72
   D-Glyceraldehyde + H+ + NADH <=> Glycerol + NAD+  (cytosol)
   Genes: NODE_10_length_103760_cov_13_357474_21 or NODE_44_length_21813_cov_5_545271_16

21. Glycerol dehydrogenase (GLYCDx), EC 1.1.1.6
   Glycerol + NAD+ => Dihydroxyacetone + H+ + NADH  (cytosol)
   Genes: NODE_3_length_159787_cov_11_212385_36

22. Glycerol kinase (GLYK), EC 2.7.1.30
   ATP + Glycerol => ADP + Glycerol 3-phosphate + H+  (cytosol)
   Genes: NODE_10_length_103760_cov_13_357474_86

23. Glycerol-3-phosphatase (G3PT), EC 3.1.3.2, 3.1.3.21
   Glycerol 3-phosphate + H2O => Glycerol + Phosphate  (cytosol)
   Genes: NODE_100_length_576_cov_5_144289_1 or NODE_85_length_2961_cov_5_168863_3

24. Alcohol dehydrogenase (butanol) (ALCD4), EC 1.1.1.-
   Butanol + NAD+ <=> Butanal + H+ + NADH  (cytosol)
   Genes: NODE_21_length_65759_cov_13_862306_6 or NODE_44_length_21813_cov_5_545271_16

25. Aldehyde dehydrogenase (butanal, NAD) (ALDD4)
   Butanal + H2O + NAD+ => Butyrate (n-C4:0) + 2 H+ + NADH  (cytosol)
   Genes: NODE_28_length_46697_cov_10_209674_33

26. Acetyl-CoA:butyrate-CoA transferase (BUTCT), EC 2.8.3.8
   Acetyl-CoA + Butyrate (n-C4:0) => Acetate + Butanoyl-CoA  (cytosol)
   Genes: NODE_17_length_76559_cov_6_851351_58

27. Aldehyde dehydrogenase (phenylacetaldehyde, NAD) (ALDD19xr), EC 1.2.1.39, 1.2.1.5
   H2O + NAD+ + Phenylacetaldehyde <=> 2 H+ + NADH + Phenylacetic acid  (cytosol)
   Genes: NODE_11_length_99085_cov_9_720184_95

28. Phenylacetate-CoA ligase (PACCOAL), EC 6.2.1.30
   ATP + CoA + Phenylacetic acid => AMP + Phenylacetyl-CoA + Diphosphate  (cytosol)
   Genes: NODE_23_length_62035_cov_11_258207_11

29. Allantoate amidohydrolase (ALLTAMH), EC 3.5.3.9
   Allantoate + 2 H2O + 2 H+ => CO2 + 2 Ammonium + (-)-Ureidoglycolate  (cytosol)
   Genes: NODE_40_length_26327_cov_8_810095_22

30. Altronate hydrolase (ALTRH), EC 4.2.1.7
   D-Altronate => 2-Dehydro-3-deoxy-D-gluconate + H2O  (cytosol)
   Genes: NODE_30_length_44833_cov_6_359125_34

31. 2-dehydro-3-deoxygluconokinase (DDGLK), EC 2.7.1.178, 2.7.1.45
   2-Dehydro-3-deoxy-D-gluconate + ATP => 2-Dehydro-3-deoxy-D-gluconate 6-phosphate + ADP + H+  (cytosol)
   Genes: NODE_30_length_44833_cov_6_359125_17

32. L-arabinose isomerase (ARAI), EC 5.3.1.4, 5.3.1.5
   L-Arabinose <=> L-Ribulose  (cytosol)
   Genes: NODE_64_length_10674_cov_5_546381_3

33. L-ribulokinase (L-ribulose) (RBK_L1), EC 2.7.1.16
   ATP + L-Ribulose => ADP + H+ + L-Ribulose 5-phosphate  (cytosol)
   Genes: NODE_64_length_10674_cov_5_546381_1

34. L-ribulose-phosphate 4-epimerase (RBP4E), EC 5.1.3.4
   L-Ribulose 5-phosphate <=> D-Xylulose 5-phosphate  (cytosol)
   Genes: NODE_64_length_10674_cov_5_546381_2

35. 6-phospho-beta-glucosidase (BGLA1)
   6-Phospho-beta-D-glucosyl-(1,4)-D-glucose + H2O => D-Glucose 6-phosphate + D-Glucose  (cytosol)
   Genes: NODE_28_length_46697_cov_10_209674_6 or NODE_5_length_140338_cov_10_367515_3

36. Cinnamate dioxygenase (CINNDO), EC 1.14.12.19
   Trans-Cinnamate + H+ + NADH + O2 => Cis-3-(3-carboxyethenyl)-3,5-cyclohexadiene-1,2-diol + NAD+  (cytosol)
   Genes: NODE_14_length_80892_cov_7_734839_4

37. 2,3-dihydroxycinnamate dehydrogenase (DHCIND), EC 1.3.1.87
   Cis-3-(3-carboxyethenyl)-3,5-cyclohexadiene-1,2-diol + NAD+ => 2,3-dihydroxicinnamic acid + H+ + NADH  (cytosol)
   Genes: NODE_50_length_18107_cov_6_951248_2

38. 2,3-dihydroxycinnamate 1,2-dioxygenase (DHCINDO), EC 1.13.11.16
   2,3-dihydroxicinnamic acid + O2 => H+ + 2-hydroxy-6-ketononatrienedioate  (cytosol)

39. 2-hydroxy-6-ketononotrienedioate hydrolase (HKNTDH), EC 3.7.1.14
   H2O + 2-hydroxy-6-ketononatrienedioate => Fumarate + H+ + 2-Oxopent-4-enoate  (cytosol)
   Genes: NODE_50_length_18107_cov_6_951248_1

40. 2-oxopent-4-enoate hydratase (OP4ENH), EC 4.2.1.80
   H2O + 2-Oxopent-4-enoate => 4-Hydroxy-2-oxopentanoate  (cytosol)
   Genes: NODE_29_length_46584_cov_7_705227_32 or NODE_29_length_46584_cov_7_705227_35

41. 4-hydroxy-2-oxopentanoate aldolase (HOPNTAL), EC 4.1.2.n4, 4.1.3.39
   4-Hydroxy-2-oxopentanoate => Acetaldehyde + Pyruvate  (cytosol)
   Genes: NODE_29_length_46584_cov_7_705227_34

42. Aldehyde dehydrogenase (acetaldehyde, NAD) (ALDD2x), EC 1.2.1.3, 1.2.1.5
   Acetaldehyde + H2O + NAD+ => Acetate + 2 H+ + NADH  (cytosol)
   Genes: NODE_28_length_46697_cov_10_209674_33 or NODE_30_length_44833_cov_6_359125_11

43. Aldehyde dehydrogenase (acetaldehyde, NADP) (ALDD2y), EC 1.2.1.-, 1.2.1.4, 1.2.1.5
   Acetaldehyde + H2O + NADP+ => Acetate + 2 H+ + NADPH  (cytosol)
   Genes: NODE_23_length_62035_cov_11_258207_20

44. 2-dehydro-3-deoxy-6-phosphogalactonate aldolase (DDPGALA), EC 4.1.2.21, 4.1.2.55
   2-Dehydro-3-deoxy-D-galactonate 6-phosphate <=> Glyceraldehyde 3-phosphate + Pyruvate  (cytosol)

45. Tagatose-bisphosphate aldolase (TGBPA), EC 4.1.2.40
   D-Tagatose 1,6-biphosphate <=> Dihydroxyacetone phosphate + Glyceraldehyde 3-phosphate  (cytosol)

46. Alkaline phosphatase (ALKP), EC 3.1.3.1, 3.1.3.2
   Dihydroxyacetone phosphate + H2O => Dihydroxyacetone + Phosphate  (cytosol)
   Genes: NODE_10_length_103760_cov_13_357474_57 or NODE_10_length_103760_cov_13_357474_64 or NODE_8_length_121355_cov_13_225127_77

47. Cytidine hydrolase (CYTDH), EC 3.2.2.3, 3.2.2.8
   Cytidine + H2O => Cytosine + D-Ribose  (cytosol)
   Genes: NODE_37_length_34974_cov_12_931226_13

48. Ribokinase (RBK), EC 2.7.1.15
   ATP + D-Ribose => ADP + H+ + Alpha-D-Ribose 5-phosphate  (cytosol)
   Genes: NODE_2_length_173487_cov_14_624191_105

49. Phosphopentomutase (PPM), EC 5.4.2.2, 5.4.2.7
   Alpha-D-Ribose 1-phosphate <=> Alpha-D-Ribose 5-phosphate  (cytosol)
   Genes: NODE_18_length_76283_cov_9_724261_5

50. Ribose 5-phosphate phosphatase (R5PP)
   H2O + Alpha-D-Ribose 5-phosphate => Phosphate + D-Ribose  (cytosol)
   Genes: NODE_100_length_576_cov_5_144289_1 or NODE_85_length_2961_cov_5_168863_3

51. 2,4-dihydroxyhept-2-ene-1,7-dioic acid aldolase (DHEDAA), EC 4.1.2.52
   2,4-Dihydroxyhept-2-enedioate => Pyruvate + Succinic semialdehyde  (cytosol)

52. 2,5-diketo-D-gluconate reductase (DKGLCNR1)
   2,5-diketo-D-gluconate + H+ + NADPH => 2-Dehydro-L-gulonate + NADP+  (cytosol)

53. 2-Dehydro-L-gulonate reductase to gluconate (NADH) (2DGULRGx)
   2-Dehydro-L-gulonate + H+ + NADH => D-Gluconate + NAD+  (cytosol)
   Genes: NODE_71_length_8981_cov_6_668127_1

54. 2-Dehydro-L-gulonate reductase to gluconate (NADPH) (2DGULRGy)
   2-Dehydro-L-gulonate + H+ + NADPH => D-Gluconate + NADP+  (cytosol)
   Genes: NODE_71_length_8981_cov_6_668127_1

55. 2-dehydro-L-gulonate reductase (NADH) (2DGULRx)
   2-Dehydro-L-gulonate + H+ + NADH => L-Idonate + NAD+  (cytosol)
   Genes: NODE_71_length_8981_cov_6_668127_1

56. L-idonate 5-dehydrogenase (IDOND), EC 1.1.1.264, 1.1.1.366
   5-Dehydro-D-gluconate + H+ + NADH <=> L-Idonate + NAD+  (cytosol)

57. 2-dehydro-L-gulonate reductase (NADPH) (2DGULRy)
   2-Dehydro-L-gulonate + H+ + NADPH => L-Idonate + NADP+  (cytosol)
   Genes: NODE_71_length_8981_cov_6_668127_1

58. 2,5-diketo-D-gluconate reductase (NADH) (DKGLCNR2x)
   2,5-diketo-D-gluconate + H+ + NADH => 5-Dehydro-D-gluconate + NAD+  (cytosol)
   Genes: NODE_71_length_8981_cov_6_668127_1

59. 5-dehydro-D-gluconate reductase (5DGLCNR), EC 1.1.1.69
   5-Dehydro-D-gluconate + H+ + NADPH => D-Gluconate + NADP+  (cytosol)
   Genes: NODE_31_length_44532_cov_5_610797_25

60. 2,5-diketo-D-gluconate reductase (NADPH) (DKGLCNR2y), EC 1.1.1.215
   2,5-diketo-D-gluconate + H+ + NADPH => 5-Dehydro-D-gluconate + NADP+  (cytosol)
   Genes: NODE_71_length_8981_cov_6_668127_1

61. Deoxyribokinase (DRBK), EC 2.7.1.15
   ATP + Deoxyribose => 2-Deoxy-D-ribose 5-phosphate + ADP + H+  (cytosol)
   Genes: NODE_2_length_173487_cov_14_624191_105

62. Deoxyribose-phosphate aldolase (DRPA), EC 4.1.2.4
   2-Deoxy-D-ribose 5-phosphate => Acetaldehyde + Glyceraldehyde 3-phosphate  (cytosol)
   Genes: NODE_4_length_158878_cov_9_712313_69

63. Phosphopentomutase 2 (deoxyribose) (PPM2), EC 5.4.2.7
   2-Deoxy-D-ribose 1-phosphate <=> 2-Deoxy-D-ribose 5-phosphate  (cytosol)
   Genes: NODE_18_length_76283_cov_9_724261_5

64. Formyl-CoA Transferase (FORCT), EC 2.8.3.16
   Formyl-CoA(4-) + Oxalate <=> Formate + Oxalyl-CoA  (cytosol)
   Genes: NODE_40_length_26327_cov_8_810095_7

65. Fructose-1-phosphate kinase (FRUK), EC 2.7.1.56
   ATP + D-Fructose 1-phosphate => ADP + D-Fructose 1,6-bisphosphate + H+  (cytosol)
   Genes: NODE_60_length_12482_cov_6_262152_10

66. Galactarate dehydratase (GALCTD), EC 4.2.1.42
   D-Galactarate => 5-Dehydro-4-deoxy-D-glucarate + H2O  (cytosol)
   Genes: NODE_30_length_44833_cov_6_359125_10

67. 5-dehydro-4-deoxyglucarate aldolase (GLCRAL), EC 4.1.2.20
   5-Dehydro-4-deoxy-D-glucarate => 2-Hydroxy-3-oxopropanoate + Pyruvate  (cytosol)

68. Hydroxypyruvate isomerase (HPYRI), EC 5.3.1.22
   Hydroxypyruvate <=> 2-Hydroxy-3-oxopropanoate  (cytosol)

69. L-galactonate oxidoreductase (GALCTLO), EC 1.1.1.
   L-Galactonate + NAD+ => H+ + NADH + D-Tagaturonate  (cytosol)
   Genes: NODE_30_length_44833_cov_6_359125_35

70. Tagaturonate reductase (TAGURr), EC 1.1.1.58
   D-Altronate + NAD+ <=> H+ + NADH + D-Tagaturonate  (cytosol)
   Genes: NODE_30_length_44833_cov_6_359125_36

71. Galactonate dehydratase (GALCTND), EC 4.2.1.140, 4.2.1.6
   D-Galactonate => 2-Dehydro-3-deoxy-D-galactonate + H2O  (cytosol)
   Genes: NODE_30_length_44833_cov_6_359125_12

72. 2-dehydro-3-deoxygalactonokinase (DDGALK), EC 2.7.1.178, 2.7.1.58
   2-Dehydro-3-deoxy-D-galactonate + ATP => 2-Dehydro-3-deoxy-D-galactonate 6-phosphate + ADP + H+  (cytosol)

73. A-galactosidase (melibiose) (GALS3), EC 3.2.1.22
   H2O + Melibiose => D-Galactose + D-Glucose  (cytosol)
   Genes: NODE_3_length_159787_cov_11_212385_124

74. Galactokinase (GALKr), EC 2.7.1.6
   ATP + D-Galactose <=> ADP + Alpha-D-Galactose 1-phosphate + H+  (cytosol)

75. UDPglucose--hexose-1-phosphate uridylyltransferase (UGLT), EC 2.7.7.12
   Alpha-D-Galactose 1-phosphate + UDPglucose <=> D-Glucose 1-phosphate + UDPgalactose  (cytosol)

76. UDPglucose 4-epimerase (UDPG4E), EC 5.1.3.2
   UDPglucose <=> UDPgalactose  (cytosol)
   Genes: NODE_31_length_44532_cov_5_610797_1 or NODE_6_length_138939_cov_13_288711_25

77. Galactitol-1-phosphate dehydrogenase (GLTPD), EC 1.1.1.251
   Galactitol 1-phosphate + NAD+ <=> H+ + NADH + D-Tagatose 6-phosphate  (cytosol)
   Genes: NODE_30_length_44833_cov_6_359125_27

78. Phosphofructokinase (PFK_2), EC 2.7.1.11, 2.7.1.144, 2.7.1.56
   ATP + D-Tagatose 6-phosphate => ADP + H+ + D-Tagatose 1,6-biphosphate  (cytosol)
   Genes: NODE_38_length_32384_cov_11_490977_23

79. Glucuronate isomerase (D-glucuronate) (GUI1), EC 5.3.1.12
   D-Glucuronate <=> D-Fructuronate  (cytosol)

80. Mannonate oxidoreductase (MANAO), EC 1.1.1.57
   D-Mannonate + NAD+ <=> D-Fructuronate + H+ + NADH  (cytosol)

81. Hydroxypyruvate reductase (NADH) (HPYRRx), EC 1.1.1.26, 1.1.1.29, 1.1.1.81
   H+ + Hydroxypyruvate + NADH => (R)-Glycerate + NAD+  (cytosol)
   Genes: NODE_71_length_8981_cov_6_668127_1

82. Hydroxypyruvate reductase (NADPH) (HPYRRy), EC 1.1.1.79, 1.1.1.81
   H+ + Hydroxypyruvate + NADPH => (R)-Glycerate + NADP+  (cytosol)
   Genes: NODE_71_length_8981_cov_6_668127_1

83. Acetyl-CoA:hexanoate-CoA transferase (HXCT), EC 2.8.3.8
   Acetyl-CoA + Hexanoate (n-C6:0) => Acetate + Hexanoyl-CoA (n-C6:0CoA)  (cytosol)
   Genes: NODE_17_length_76559_cov_6_851351_58

84. B-galactosidase (LACZpp), EC 3.2.1.108, 3.2.1.23
   H2O + Lactose => D-Galactose + D-Glucose  (periplasm)

85. Lactaldehyde dehydrogenase (LCADi), EC 1.2.1.22
   H2O + L-Lactaldehyde + NAD+ => 2 H+ + L-Lactate + NADH  (cytosol)
   Genes: NODE_28_length_46697_cov_10_209674_33

86. Malate decarboxylating oxidoreductase (decarboxylating) (MALDDH), EC 1.1.1.83
   D-Malate + NAD+ => CO2 + NADH + Pyruvate  (cytosol)
   Genes: NODE_32_length_43511_cov_10_880301_29

87. 3-Methylbutanoyl-CoA:(acceptor) 2,3-oxidoreductase (MBCOAi), EC 1.3.8.4, 1.3.8.7, 1.3.99.10
   FAD + Isovaleryl-CoA <=> 3-Methylbut-2-enoyl-CoA + FADH2  (cytosol)
   Genes: NODE_16_length_78453_cov_11_647992_39

88. D-mannonate hydrolyase (MNNH), EC 4.2.1.8
   D-Mannonate => 2-Dehydro-3-deoxy-D-gluconate + H2O  (cytosol)
   Genes: NODE_30_length_44833_cov_6_359125_29

89. Phosphomannomutase (PMANM), EC 5.4.2.8
   D-Mannose 1-phosphate <=> D-Mannose 6-phosphate  (cytosol)
   Genes: NODE_12_length_95021_cov_11_032672_74

90. Mannose 6-phosphate phosphatase (MN6PP)
   H2O + D-Mannose 6-phosphate => D-Mannose + Phosphate  (cytosol)
   Genes: NODE_100_length_576_cov_5_144289_1 or NODE_85_length_2961_cov_5_168863_3

91. Sucrose hydrolyzing enzyme (SUCR), EC 2.4.1.10, 2.4.1.4, 2.4.1.9, 3.2.1.10, 3.2.1.20, 3.2.1.26, 3.2.1.48
   H2O + Sucrose => D-Fructose + D-Glucose  (cytosol)
   Genes: NODE_1_length_183356_cov_14_356817_104

92. Trehalose-6-phosphate hydrolase (TRE6PH), EC 3.2.1.122, 3.2.1.93
   H2O + Alpha,alpha'-Trehalose 6-phosphate => D-Glucose 6-phosphate + D-Glucose  (cytosol)
   Genes: NODE_1_length_183356_cov_14_356817_104

93. Uridine hydrolase (URIH), EC 3.2.2.3
   H2O + Uridine => D-Ribose + Uracil  (cytosol)
   Genes: NODE_37_length_34974_cov_12_931226_13

94. Acyl-CoA dehydrogenase (pentanoyl-CoA) (VCOAD)
   FAD + Pentanoyl-CoA <=> FADH2 + Pent-2-enoyl-CoA  (cytosol)
   Genes: NODE_52_length_16155_cov_6_402289_8 or NODE_52_length_16155_cov_6_402289_9

95. Methylmalonyl-CoA decarboxylase (MMCD), EC 4.1.1.41, 4.1.1.9
   H+ + (S)-Methylmalonyl-CoA => CO2 + Propanoyl-CoA  (cytosol)

96. Propanoyl-CoA: succinate CoA-transferase (PPCSCT), EC 2.8.3.1
   Propanoyl-CoA + Succinate => Propionate (n-C3:0) + Succinyl-CoA  (cytosol)
   Genes: NODE_7_length_127977_cov_12_291196_10

97. Propionate kinase (PPAKr), EC 2.7.2.15
   ADP + Propanoyl phosphate <=> ATP + Propionate (n-C3:0)  (cytosol)
   Genes: NODE_38_length_32384_cov_11_490977_2

98. Methylmalonyl-CoA mutase (MMM)
   Succinyl-CoA => (S)-Methylmalonyl-CoA  (cytosol)
   Genes: NODE_18_length_76283_cov_9_724261_55

99. Methylmalonyl-CoA epimerase (MME), EC 5.1.99.1
   (R)-Methylmalonyl-CoA <=> (S)-Methylmalonyl-CoA  (cytosol)
   Genes: NODE_18_length_76283_cov_9_724261_46

100. Methylmalonyl-CoA mutase (MMM2), EC 5.4.99.2
   Succinyl-CoA => (R)-Methylmalonyl-CoA  (cytosol)
   Genes: NODE_18_length_76283_cov_9_724261_55 or NODE_2_length_173487_cov_14_624191_4

101. Phosphate acetyltransferase (PTA2), EC 2.3.1.222, 2.3.1.8
   Phosphate + Propanoyl-CoA => CoA + Propanoyl phosphate  (cytosol)
   Genes: NODE_2_length_173487_cov_14_624191_26